One subsystem of Latest workspace (chan-csu/OptForce_Bdoh), a genome-scale metabolic model of an organism or community that the file does not name: 7 reactions and 9 genes.
The model file names no subsystems; reactions are grouped by the subsystem or pathway that their identifiers have in BiGG, VMH, KEGG or MetaCyc, so a group may be only a fragment of its pathway.

reaction | equation | compartment | EC | gene rule | PMID
L-Citrulline:L-aspartate ligase (AMP-forming) | Citrulline + ATP + L-Aspartate => H+ + PPi + L-Argininosuccinate + AMP | several | - | CLAU_2683 | -
N-(L-Argininosuccinate) arginie-lyase | L-Argininosuccinate <=> L-Arginine + Fumarate | several | - | CLAU_2684 | -
Carbon-dioxide:L-glutamine amido-ligase (ADP-forming, | H2O + 2 ATP + L-Glutamine + H2CO3 => 2 H+ + Phosphate + 2 ADP + L-Glutamate + Carbamoylphosphate | several | - | (CLAU_2444 and CLAU_2445) or (CLAU_0567 and CLAU_0568) | -
Acetyl-CoA:L-glutamate N-acetyltransferase | L-Glutamate + Acetyl-CoA <=> H+ + CoA + N-Acetyl-L-glutamate | several | - | CLAU_0231 | -
ATP:N-acetyl-L-glutamate 5-phosphotransferase | ATP + N-Acetyl-L-glutamate <=> ADP + n-acetylglutamyl-phosphate | several | - | CLAU_0230 | -
N-Acetyl-L-glutamate-5-semialdehyde:NADP+ 5-oxidoreductase | H+ + NADPH + n-acetylglutamyl-phosphate => Phosphate + NADP + 2-Acetamido-5-oxopentanoate | several | - | CLAU_0232 | -
N2-Acetyl-L-ornithine:2-oxoglutarate aminotransferase | L-Glutamate + 2-Acetamido-5-oxopentanoate => 2-Oxoglutarate + N-Acetylornithine | several | - | - | -

Subsystem: L-arginine biosynthesis I (via L-ornithine)